workspaceWorkingMsiModel25Aug (franciscozorrilla/Chalmers-iGEM2018): Estrogen metabolism
Organism: an organism or community that the file does not name
31 reactions.

reaction | equation | compartment | EC | gene rule | PMID
HMR_2091 | m00413c + m02630c → m00412c + m02631c | several | - | - | -
HMR_2095 | m00412c + m02026c → m00987c | several | 2.5.1.18 | - | -
HMR_2102 | m00411c + m02630c → m00410c + m02631c | several | - | - | -
HMR_2106 | m00410c + m02026c → m00642c | several | 2.5.1.18 | - | -
HMR_2110 | m00410c + m02026c → m00641c | several | 2.5.1.18 | - | -
HMR_2029: Unspecific Monooxygenase | 2 m02039c + m02630c + m02969c → m00432c + m02040c | several | 1.14.14.1 | - | -
HMR_2030 | m00432c + 2 m02039c + m02630c → m00434c + 2 m02040c | several | 1.14.14.1 | - | -
HMR_2031 | m00434c + 2 m02039c + m02630c → m01787c + m01833c + m02040c | several | 1.14.14.1 | - | -
HMR_2042 | m01787c + m02039c + m02555c + m02630c → m00649c + m02040c + m02554c | several | 1.14.14.1 | - | -
HMR_2044 | m00644c + m02871c ⇌ m00649c + m02877c | several | 2.1.1.6 | - | -
HMR_2045 | m00649c + m02877c ⇌ m00659c + m02871c | several | 2.1.1.6 | - | -
HMR_2048 | m00986c + m02877c ⇌ m01011c + m02871c | several | 2.1.1.6 | - | -
HMR_2052 | m01000c + m02877c ⇌ m01012c + m02871c | several | 2.1.1.6 | - | -
HMR_2058 | m00650c + m02877c ⇌ m00660c + m02871c | several | 2.1.1.6 | - | -
HMR_2060 | m00645c + m02871c ⇌ m00650c + m02877c | several | 2.1.1.6 | - | -
HMR_2061 | m00650c + m02041c ⇌ m01792c + 2 m02039c + m02040c | several | 1.11.1.7, 1.11.1.8, 1.11.2.2 | - | -
HMR_2064 | m01792c + m02630c → m01791c + m02631c | several | - | - | -
HMR_2068 | m01791c + m02026c → m00651c | several | 2.5.1.18 | - | -
HMR_2072 | m01791c + m02026c → m00652c | several | 2.5.1.18 | - | -
HMR_2032 | m00971c + 2 m02039c + m02630c → m00431c + m02040c | several | 1.14.14.1 | - | -
HMR_2033 | m00431c + 2 m02039c + m02630c → m00433c + 2 m02040c | several | 1.14.14.1 | - | -
HMR_2034 | m00433c + 2 m02039c + m02630c → m01790c + m01833c + m02040c | several | 1.14.14.1 | - | -
HMR_2049 | m01790c + m02039c + m02555c + m02630c → m01000c + m02040c + m02554c | several | 1.14.13.67 | - | -
HMR_2076 | m01000c + m02041c ⇌ m01794c + 2 m02039c + m02040c | several | 1.11.1.7, 1.11.1.8, 1.11.2.2 | - | -
HMR_2079 | m01794c + m02630c → m01793c + m02631c | several | - | - | -
HMR_2083 | m01793c + m02026c → m01001c | several | 2.5.1.18 | - | -
HMR_2046 | m01787c + m02039c + m02555c + m02630c → m00986c + m02040c + m02554c | several | 1.14.13.67 | - | -
HMR_2088: Peroxidase | m00413c + 2 m02040c ⇌ m00986c + m02041c | several | 1.11.1.7, 1.11.1.8, 1.11.2.2 | - | -
HMR_2099 | m00411c + 2 m02039c + m02040c ⇌ m00649c + m02041c | several | 1.11.1.7, 1.11.1.8, 1.11.2.2 | - | -
HMR_2053 | m01790c + m02039c + m02555c + m02630c → m00400c + m02040c + m02554c | several | 1.14.14.1 | - | -
HMR_2055 | m01790c + m02039c + m02555c + m02630c → m00650c + m02040c + m02554c | several | 1.14.13.67 | - | -